AGORA2 Streptococcus agalactiae CCUG 29376: Purine catabolism
Organism: Streptococcus agalactiae CCUG 29376
14 reactions and 16 genes.

1. 5aizc decarboxylase (5AIZCDC), EC 4.1.1.21
   5-amino-1-(5-phospho-D-ribosyl)imidazole-4-carboxylate + H+ -> 5-amino-1-(5-phospho-D-ribosyl)imidazole + CO2  (cytosol)
   Genes: (SAG0055_RS115100 and SAG0055_RS115105) or SAG0055_RS115105 or SAG0055_RS115100

2. 5-Hydroxyisourate amidohydrolase (5HISAH)
   5-Hydroxyisourate + H2O <-> 5-Hydroxy-2-oxo-4-ureido-2,5-dihydro-1H-imidazole-5-carboxylate + H+  (cytosol)
   Genes: SAG0055_RS118160 or WP_029667491.1

3. Adenosine Deaminase (ADA), EC 3.5.4.4
   Adenosine + H2O + H+ -> Inosine + Ammonium  (cytosol)
   Genes: WP_000189639.1 or SAG0055_RS117065

4. Purine-Nucleoside Phosphorylase (Inosine) (PUNP5), EC 2.4.2.1, 2.4.2.15
   Inosine + phosphate <-> Hypoxanthine + alpha-D-Ribose 1-phosphate  (cytosol)
   Genes: (SAG0055_RS118820 or SAG0055_RS118810) or (WP_000173383.1 or deoD [WP_000022113.1])

5. Purine-Nucleoside Phosphorylase (Deoxyinosine) (PUNP6), EC 2.4.2.1, 2.4.2.4
   Deoxyinosine + phosphate <-> 2-Deoxy-D-ribose 1-phosphate + Hypoxanthine  (cytosol)
   Genes: (SAG0055_RS118820 or SAG0055_RS118810) or (WP_000173383.1 or deoD [WP_000022113.1])

6. Purine-Nucleoside Phosphorylase (Deoxyadenosine) (PUNP2), EC 2.4.2.1
   2-deoxyadenosine + phosphate <-> 2-Deoxy-D-ribose 1-phosphate + Adenine  (cytosol)
   Genes: (SAG0055_RS118820 or SAG0055_RS118810) or (WP_000173383.1 or deoD [WP_000022113.1])

7. Purine-Nucleoside Phosphorylase (Deoxyguanosine) (PUNP4), EC 2.4.2.1, 2.4.2.4
   Deoxyguanosine + phosphate <-> 2-Deoxy-D-ribose 1-phosphate + Guanine  (cytosol)
   Genes: (SAG0055_RS118810 or SAG0055_RS118820) or (deoD [WP_000022113.1] or WP_000173383.1)

8. Guanine Deaminase (GUAD), EC 3.5.4.3
   Guanine + H2O + H+ -> Ammonium + Xanthine  (cytosol)
   Genes: WP_000189639.1 or SAG0055_RS117065

9. Xanthine hydrolysis (XNTHNH)
   H2O + Xanthine <-> 5-Ureido-4-imidazole carboxylate + H+  (cytosol)
   Genes: SAG0055_RS114340

10. xanthine phosphoribosyltransferase (XPPT), EC 2.4.2.22, 2.4.2.8
   5-Phospho-alpha-D-ribose 1-diphosphate + Xanthine -> Diphosphate + Xanthosine 5-phosphate  (cytosol)
   Genes: (SAG0055_RS120755 or hpt [WP_000892188.1]) or (QOR44_RS05425 [WP_000770389.1] or SAG0055_RS118335)

11. Purine-Nucleoside Phosphorylase (Guanosine) (PUNP3), EC 2.4.2.1, 2.4.2.15
   Guanosine + phosphate <-> Guanine + alpha-D-Ribose 1-phosphate  (cytosol)
   Genes: (SAG0055_RS118810 or SAG0055_RS118820) or (deoD [WP_000022113.1] or WP_000173383.1)

12. Purine nucleoside:orthophosphate ribosyltransferase (PNSDOPRT)
   Nebularine + phosphate <-> Purine + alpha-D-Ribose 1-phosphate  (cytosol)
   Genes: deoD [WP_000022113.1] or WP_000173383.1

13. N-Formiminoglycine hydroxylase (FGLYH)
   N-Formimidoylglycine <-> 4-Imidazolone + H2O + H+  (cytosol)
   Genes: SAG0055_RS114340

14. 5-Nucleotidase (IMP) (NTD11), EC 3.1.3.5, 3.1.3.99
   H2O + IMP -> Inosine + phosphate  (cytosol)
   Genes: SAG0055_RS121655